Valine, leucine and isoleucine degradation in Desulfovibrio fairfieldensis (metagenomic species pangenome msp_0295)
Subsystem of Gut microbiome atlas model msp_0295, a genome-scale metabolic model of Desulfovibrio fairfieldensis (metagenomic species pangenome msp_0295). It holds 3 reactions.
The model file names no subsystems; reactions are grouped by the subsystem or pathway that their identifiers have in BiGG, VMH, KEGG or MetaCyc, so a group may be only a fragment of its pathway.

1. L-Leucine:2-oxoglutarate aminotransferase (rxn00806), EC 2.6.1.42, 2.6.1.6, 2.6.1.67
   2-Oxoglutarate + L-Leucine <-> L-Glutamate + 4MOP  (cytosol)

2. L-Valine:2-oxoglutarate aminotransferase (rxn00903), EC 2.6.1.42, 2.6.1.6
   2-Oxoglutarate + L-Valine <-> L-Glutamate + 3-Methyl-2-oxobutanoate  (cytosol)

3. L-Isoleucine:2-oxoglutarate aminotransferase (rxn01575), EC 2.6.1.42
   2-Oxoglutarate + L-Isoleucine <-> L-Glutamate + 3MOP  (cytosol)